AGORA2 Escherichia coli KTE216: O-glycan degradation
Organism: Escherichia coli KTE216
5 reactions and 3 genes.

1. GD1b synthase
   CMP-N-acetyl-beta-neuraminate(2-) + ganglioside GM1 <=> CMP + GD1b + proton  (cytosol)
   Genes: A177_RS15510 or WP_000347219.1

2. GD2 synthase
   N-Acetyl-D-galactosaminyl-1,4-beta-N-acetylneuraminyl-2,3-alpha-D- galactosyl-1,4-beta-D-glucosylceramide + CMP-N-acetyl-beta-neuraminate(2-) <=> CMP + GD2 + proton  (cytosol)
   Genes: A177_RS15510 or WP_000347219.1

3. GQ1 synthase
   CMP-N-acetyl-beta-neuraminate(2-) + GT1a <=> CMP + GQ1 + proton  (cytosol)
   Genes: WP_000347219.1 or A177_RS15510

4. GT1b synthase
   CMP-N-acetyl-beta-neuraminate(2-) + N-acetylneuraminosyl-D-galactosyl-N-acetyl-D-galactosaminyl-(N-acetylneuraminosyl)-D-galactosyl-D-glucosylceramide dianion <=> CMP + GT1b + proton  (cytosol)
   Genes: A177_RS15510 or WP_000347219.1

5. Sialidase, Cytosol (Neu2)
   GT1b + Water => N-acetylneuraminate + GD1b  (cytosol)
   Genes: WP_000871487.1

Genes: A177_RS15510, WP_000347219.1, WP_000871487.1